# Cardiolipin Biosynthesis CL(18:1(11Z)/20:4(5Z,8Z,11Z,14Z)/18:1(9Z)/20:4(5Z,8Z,11Z,14Z)) (SMP0070621, PW071637)

Organism: Mus musculus
Category: Metabolic

## Description
Cardiolipin (CL) is an important component of the inner mitochondrial membrane where it constitutes about 20% of the total lipid composition. It is essential for the optimal function of numerous enzymes that are involved in mitochondrial energy metabolism (Wikipedia). Cardiolipin biosynthesis occurs mainly in the mitochondria, but there also exists an alternative synthesis route for CDP-diacylglycerol that takes place in the endoplasmic reticulum. This second route may supplement this pathway. All membrane-localized enzymes are coloured dark green in the image. First, dihydroxyacetone phosphate (or glycerone phosphate) from glycolysis is used by the cytosolic enzyme glycerol-3-phosphate dehydrogenase [NAD(+)] to synthesize sn-glycerol 3-phosphate. Second, the mitochondrial outer membrane enzyme glycerol-3-phosphate acyltransferase esterifies an acyl-group to the sn-1 position of sn-glycerol 3-phosphate to form 1-acyl-sn-glycerol 3-phosphate (lysophosphatidic acid or LPA). Third, the enzyme 1-acyl-sn-glycerol-3-phosphate acyltransferase converts LPA into phosphatidic acid (PA or 1,2-diacyl-sn-glycerol 3-phosphate) by esterifying an acyl-group to the sn-2 position of the glycerol backbone. PA is then transferred to the inner mitochondrial membrane to continue cardiolipin synthesis. Fourth, magnesium-dependent phosphatidate cytidylyltransferase catalyzes the conversion of PA into CDP-diacylglycerol. Fifth, CDP-diacylglycerol--glycerol-3-phosphate 3-phosphatidyltransferase synthesizes phosphatidylglycerophosphate (PGP). Sixth, phosphatidylglycerophosphatase and protein-tyrosine phosphatase dephosphorylates PGP to form phosphatidylglycerol (PG). Last, cardiolipin synthase catalyzes the synthesis of cardiolipin by transferring a phosphatidyl group from a second CDP-diacylglycerol to PG. It requires a divalent metal cation cofactor.

## Steps
1. NADH + Dihydroxyacetone phosphate + Hydrogen Ion => NAD + Glycerol 3-phosphate; catalysed by Glycerol-3-phosphate dehydrogenase [NAD(+)], cytoplasmic (Gpd1)
2. Glycerol 3-phosphate + cis-Vaccenoyl-CoA => Coenzyme A + LPA(18:1(11Z)/0:0); catalysed by Glycerol-3-phosphate acyltransferase 1, mitochondrial (Gpam)
3. Arachidonyl-CoA + LPA(18:1(11Z)/0:0) => Coenzyme A + PA(18:1(11Z)/20:4(5Z,8Z,11Z,14Z)); catalysed by 1-acyl-sn-glycerol-3-phosphate acyltransferase epsilon (Agpat5)
4. Transport: PA(18:1(11Z)/20:4(5Z,8Z,11Z,14Z)) [Mitochondrial Outer Membrane] => PA(18:1(11Z)/20:4(5Z,8Z,11Z,14Z)) [Mitochondrial Inner Membrane]
5. Cytidine triphosphate + PA(18:1(11Z)/20:4(5Z,8Z,11Z,14Z)) => CDP-DG(18:1(11Z)/20:4(5Z,8Z,11Z,14Z)) + Pyrophosphate; catalysed by Phosphatidate cytidylyltransferase 2 (Cds2); EC 2.7.7.41
6. CDP-DG(18:1(11Z)/20:4(5Z,8Z,11Z,14Z)) + Glycerol 3-phosphate => Cytidine monophosphate + PGP(18:1(11Z)/20:4(5Z,8Z,11Z,14Z)); catalysed by CDP-diacylglycerol--glycerol-3-phosphate 3-phosphatidyltransferase, mitochondrial (Pgs1); EC 2.7.8.5
7. Water + PGP(18:1(11Z)/20:4(5Z,8Z,11Z,14Z)) => PG(18:1(11Z)/20:4(5Z,8Z,11Z,14Z)) + Phosphate; catalysed by Phosphatidylglycerophosphatase and protein-tyrosine phosphatase 1 (Ptpmt1)
8. PG(18:1(11Z)/20:4(5Z,8Z,11Z,14Z)) + CDP-DG(18:1(9Z)/20:4(5Z,8Z,11Z,14Z)) => Cytidine monophosphate + CL(18:1(11Z)/20:4(5Z,8Z,11Z,14Z)/18:1(9Z)/20:4(5Z,8Z,11Z,14Z)); catalysed by Cardiolipin synthase (CMP-forming) (Crls1)

## Linked pathways
Glycolysis via Dihydroxyacetone phosphate

## Proteins
Glycerol-3-phosphate acyltransferase 1, mitochondrial (Gpam, Q61586); Phosphatidylglycerophosphatase and protein-tyrosine phosphatase 1 (Ptpmt1, Q66GT5); CDP-diacylglycerol--glycerol-3-phosphate 3-phosphatidyltransferase, mitochondrial (Pgs1, Q8BHF7); Phosphatidate cytidylyltransferase 2 (Cds2, Q99L43); 1-acyl-sn-glycerol-3-phosphate acyltransferase epsilon (Agpat5, Q9D1E8); Cardiolipin synthase (CMP-forming) (Crls1, Q80ZM8); Glycerol-3-phosphate dehydrogenase [NAD(+)], cytoplasmic (Gpd1, P13707)

## Metabolites
Arachidonyl-CoA; CDP-DG(18:1(11Z)/20:4(5Z,8Z,11Z,14Z)); CDP-DG(18:1(9Z)/20:4(5Z,8Z,11Z,14Z)); CL(18:1(11Z)/20:4(5Z,8Z,11Z,14Z)/18:1(9Z)/20:4(5Z,8Z,11Z,14Z)); Coenzyme A; Cytidine monophosphate; Cytidine triphosphate; Dihydroxyacetone phosphate; Glycerol 3-phosphate; Hydrogen Ion; LPA(18:1(11Z)/0:0); NAD; NADH; PA(18:1(11Z)/20:4(5Z,8Z,11Z,14Z)); PG(18:1(11Z)/20:4(5Z,8Z,11Z,14Z)); PGP(18:1(11Z)/20:4(5Z,8Z,11Z,14Z)); Phosphate; Pyrophosphate; Water; cis-Vaccenoyl-CoA